Beta oxidation of even-chain fatty acids (mitochondrial) in Homo sapiens
Subsystem of blankName (saracardoso/Metabolic_Models), a genome-scale metabolic model of Homo sapiens. It holds 59 reactions and 13 genes.

reaction | equation | compartment | EC | gene rule | PMID
MAR03107 | docosanoyl-CoA + FAD -> (2E)-docosenoyl-CoA + FADH2 | mitochondria | 1.3.8.7, 1.3.8.8, 1.3.8.9, 1.3.99.- | ACADVL or ACADL or ACADM or ACAD9 | -
MAR03108 | (2E)-docosenoyl-CoA + H2O -> 3-hydroxydocosanoyl-CoA | mitochondria | 4.2.1.17 | HADHA and EHHADH and ECHS1 | -
MAR03109 | 3-hydroxydocosanoyl-CoA + NAD+ -> 3-oxodocosanoyl-CoA + H+ + NADH | mitochondria | 1.1.1.35, 1.1.1.211 | HSD17B10 and HADHA and HADH | -
MAR03110 | 3-oxodocosanoyl-CoA + CoA -> acetyl-CoA + eicosanoyl-CoA | mitochondria | 2.3.1.16, 1.1.1.211 | HADHA and HADHB and ACAA2 | -
MAR03111 | eicosanoyl-CoA + FAD -> (2E)-eicosenoyl-CoA + FADH2 | mitochondria | 1.3.8.7, 1.3.8.8, 1.3.8.9, 1.3.99.- | ACADVL or ACADL or ACADM or ACAD9 | -
MAR03112 | (2E)-eicosenoyl-CoA + H2O -> 3-hydroxyeicosanoyl-CoA | mitochondria | 4.2.1.17 | HADHA and EHHADH and ECHS1 | -
MAR03113 | 3-hydroxyeicosanoyl-CoA + NAD+ -> 3-oxoeicosanoyl-CoA + H+ + NADH | mitochondria | 1.1.1.35, 1.1.1.211 | HSD17B10 and HADHA and HADH | -
MAR03114 | 3-oxoeicosanoyl-CoA + CoA -> acetyl-CoA + stearoyl-CoA | mitochondria | 2.3.1.16, 1.1.1.211 | HADHA and HADHB and ACAA2 | -
MAR03115 | FAD + stearoyl-CoA -> (2E)-octadecenoyl-CoA + FADH2 | mitochondria | 1.3.8.7, 1.3.8.8, 1.3.8.9, 1.3.99.- | ACADVL or ACADL or ACADM or ACAD9 | - Closed in the default model.
MAR03116 | (2E)-octadecenoyl-CoA + H2O -> 3-hydroxyoctadecanoyl-CoA | mitochondria | 4.2.1.17 | HADHA and EHHADH and ECHS1 | -
MAR03117 | 3-hydroxyoctadecanoyl-CoA + NAD+ -> 3-oxooctadecanoyl-CoA + H+ + NADH | mitochondria | 1.1.1.35, 1.1.1.211 | HSD17B10 and HADHA and HADH | -
MAR03118 | 3-oxooctadecanoyl-CoA + CoA -> acetyl-CoA + palmitoyl-CoA | mitochondria | 2.3.1.16, 1.1.1.211 | HADHA and HADHB and ACAA2 | -
MAR03121 | FAD + palmitoyl-CoA -> (2E)-hexadecenoyl-CoA + FADH2 | mitochondria | 1.3.8.7, 1.3.8.8, 1.3.8.9, 1.3.99.- | ACADVL or ACADL or ACADM or ACAD9 | 13295225, 1540149 Closed in the default model.
MAR03122 | (2E)-hexadecenoyl-CoA + H2O -> (S)-3-hydroxyhexadecanoyl-CoA | mitochondria | 4.2.1.17 | HADHA and EHHADH and ECHS1 | 8012501, 8188243, 1550553
MAR03123 | (S)-3-hydroxyhexadecanoyl-CoA + NAD+ -> 3-oxopalmitoyl-CoA + H+ + NADH | mitochondria | 1.1.1.35, 1.1.1.211 | HSD17B10 and HADHA and HADH | 10231530, 10329704, 1550553, 1651711, 7150615, 8188243, 8687463, 9553139
MAR03125 | 3-oxopalmitoyl-CoA + CoA -> acetyl-CoA + myristoyl-CoA | mitochondria | 2.3.1.16, 1.1.1.211 | HADHA and HADHB and ACAA2 | 10706581, 1121274, 1679347, 3194209, 6378901, 8241273
MAR03128 | FAD + myristoyl-CoA -> (2E)-tetradecenoyl-CoA + FADH2 | mitochondria | 1.3.8.7, 1.3.8.8, 1.3.8.9, 1.3.99.- | ACADVL or ACADL or ACADM or ACAD9 | 13295225, 1540149 Closed in the default model.
MAR03129 | (2E)-tetradecenoyl-CoA + H2O -> (S)-3-hydroxytetradecanoyl-CoA | mitochondria | 4.2.1.17 | HADHA and EHHADH and ECHS1 | 8012501, 8188243, 1550553
MAR03130 | (S)-3-hydroxytetradecanoyl-CoA + NAD+ -> 3-oxotetradecanoyl-CoA + H+ + NADH | mitochondria | 1.1.1.35, 1.1.1.211 | HSD17B10 and HADHA and HADH | 10231530, 10329704, 1550553, 1651711, 7150615, 8188243, 8687463, 9553139, 1550553
MAR03132 | 3-oxotetradecanoyl-CoA + CoA -> acetyl-CoA + lauroyl-CoA | mitochondria | 2.3.1.16, 1.1.1.211 | HADHA and HADHB and ACAA2 | 1121274, 1679347, 3194209, 6378901, 8241273, 1550553
MAR03135 | FAD + lauroyl-CoA -> (2E)-dodecenoyl-CoA + FADH2 | mitochondria | 1.3.8.7, 1.3.8.8, 1.3.8.9, 1.3.99.- | ACADVL or ACADL or ACADM or ACAD9 | 13295225, 1540149 Closed in the default model.
MAR03136 | (2E)-dodecenoyl-CoA + H2O -> (S)-3-hydroxydodecanoyl-CoA | mitochondria | 4.2.1.17 | HADHA and EHHADH and ECHS1 | 8012501, 8188243, 13295248
MAR03137 | (S)-3-hydroxydodecanoyl-CoA + NAD+ -> 3-oxododecanoyl-CoA + H+ + NADH | mitochondria | 1.1.1.35, 1.1.1.211 | HSD17B10 and HADHA and HADH | 10231530, 10329704, 1550553, 1651711, 7150615, 8188243, 8687463, 9553139, 8687463
MAR03139 | 3-oxododecanoyl-CoA + CoA -> acetyl-CoA + decanoyl-CoA | mitochondria | 2.3.1.16, 1.1.1.211 | HADHA and HADHB and ACAA2 | 1121274, 1679347, 3194209, 6378901, 8241273, 1550553
MAR03142 | decanoyl-CoA + FAD -> (2E)-decenoyl-CoA + FADH2 | mitochondria | 1.3.8.7, 1.3.99.- | ACADM or ACAD9 | 13295225, 3597357
MAR03143 | (2E)-decenoyl-CoA + H2O -> (S)-hydroxydecanoyl-CoA | mitochondria | 4.2.1.17 | HADHA and EHHADH and ECHS1 | 8012501, 8188243, 13295248
MAR03144 | (S)-hydroxydecanoyl-CoA + NAD+ -> 3-oxodecanoyl-CoA + H+ + NADH | mitochondria | 1.1.1.35, 1.1.1.211 | HSD17B10 and HADHA and HADH | 10231530, 10329704, 1550553, 1651711, 7150615, 8188243, 8687463, 9553139, 8687463
MAR03146 | 3-oxodecanoyl-CoA + CoA -> acetyl-CoA + octanoyl-CoA | mitochondria | 2.3.1.16, 1.1.1.211 | HADHA and HADHB and ACAA2 | 1121274, 1679347, 3194209, 6378901, 8241273, 1550553
MAR03149 | FAD + octanoyl-CoA -> (2E)-octenoyl-CoA + FADH2 | mitochondria | 1.3.8.7, 1.3.99.- | ACADM or ACAD9 | 13295225, 3597357
MAR03150 | (2E)-octenoyl-CoA + H2O -> (S)-hydroxyoctanoyl-CoA | mitochondria | 4.2.1.17 | HADHA and EHHADH and ECHS1 | 8012501, 8188243, 13295248
MAR03151 | (S)-hydroxyoctanoyl-CoA + NAD+ -> 3-oxooctanoyl-CoA + H+ + NADH | mitochondria | 1.1.1.35, 1.1.1.211 | HSD17B10 and HADHA and HADH | 10231530, 10329704, 1550553, 1651711, 7150615, 8188243, 8687463, 9553139, 8687463
MAR03153 | 3-oxooctanoyl-CoA + CoA -> acetyl-CoA + hexanoyl-CoA | mitochondria | 2.3.1.16, 1.1.1.211 | HADHA and HADHB and ACAA2 | 1121274, 1679347, 3194209, 6378901, 8241273, 1550553
MAR03156 | FAD + hexanoyl-CoA -> (2E)-hexenoyl-CoA + FADH2 | mitochondria | 1.3.8.5 | ACADSB | 13295225, 3597357
MAR03157 | (2E)-hexenoyl-CoA + H2O -> (S)-hydroxyhexanoyl-CoA | mitochondria | 4.2.1.17 | HADHA and EHHADH and ECHS1 | 8012501, 8188243, 13295248
MAR03158 | (S)-hydroxyhexanoyl-CoA + NAD+ -> 3-oxohexanoyl-CoA + H+ + NADH | mitochondria | 1.1.1.35, 1.1.1.211 | HSD17B10 and HADHA and HADH | 10231530, 10329704, 1550553, 1651711, 7150615, 8188243, 8687463, 9553139, 8687463
MAR03160 | 3-oxohexanoyl-CoA + CoA -> acetyl-CoA + butyryl-CoA | mitochondria | 2.3.1.16, 1.1.1.211 | HADHA and HADHB and ACAA2 | 10806397, 1121274, 1679347, 1735445, 1979337, 2048733, 3194209, 6378901, 8241273, 1550553
MAR03398 | (9E)-tetradecenoyl-CoA + 6 CoA + 5 FAD + 6 H2O + 6 NAD+ -> 7 acetyl-CoA + 5 FADH2 + 6 H+ + 6 NADH | mitochondria | 4.2.1.17, 1.1.1.35, 1.1.1.211, 1.3.8.7, 1.3.8.8, 1.3.8.9, 2.3.1.16 | ACAA1 or HSD17B10 or ACADVL or HADHA or ACADL or ACADM or ECHS1 or HADHB or HADH or ACAA2 or ACAD9 | -
MAR03406 | (13Z)-octadecenoyl-CoA + 8 CoA + 7 FAD + 8 H2O + 8 NAD+ -> 9 acetyl-CoA + 7 FADH2 + 8 H+ + 8 NADH | mitochondria | 4.2.1.17, 1.1.1.35, 1.1.1.211, 1.3.8.7, 1.3.8.8, 1.3.8.9, 2.3.1.16 | ACAA1 or HSD17B10 or ACADVL or HADHA or ACADL or ACADM or ECHS1 or HADHB or HADH or ACAA2 or ACAD9 | -
MAR03407 | (9E)-octadecenoyl-CoA + 8 CoA + 7 FAD + 8 H2O + 8 NAD+ -> 9 acetyl-CoA + 7 FADH2 + 8 H+ + 8 NADH | mitochondria | 4.2.1.17, 1.1.1.35, 1.1.1.211, 1.3.8.7, 1.3.8.8, 1.3.8.9, 2.3.1.16 | ACAA1 or HSD17B10 or ACADVL or HADHA or ACADL or ACADM or ECHS1 or HADHB or HADH or ACAA2 or ACAD9 | -
MAR03408 | (7Z)-octadecenoyl-CoA + 8 CoA + 7 FAD + 8 H2O + 8 NAD+ -> 9 acetyl-CoA + 7 FADH2 + 8 H+ + 8 NADH | mitochondria | 4.2.1.17, 1.1.1.35, 1.1.1.211, 1.3.8.7, 1.3.8.8, 1.3.8.9, 2.3.1.16 | ACAA1 or HSD17B10 or ACADVL or HADHA or ACADL or ACADM or ECHS1 or HADHB or HADH or ACAA2 or ACAD9 | -
MAR03409 | (6Z,9Z)-octadecadienoyl-CoA + 8 CoA + 6 FAD + 8 H2O + 8 NAD+ -> 9 acetyl-CoA + 6 FADH2 + 8 H+ + 8 NADH | mitochondria | 4.2.1.17, 1.1.1.35, 1.1.1.211, 1.3.8.7, 1.3.8.8, 1.3.8.9, 2.3.1.16 | ACAA1 or HSD17B10 or ACADVL or HADHA or ACADL or ACADM or ECHS1 or HADHB or HADH or ACAA2 or ACAD9 | - Closed in the default model.
MAR03411 | 9-eicosenoyl-CoA + 9 CoA + 8 FAD + 9 H2O + 9 NAD+ -> 10 acetyl-CoA + 8 FADH2 + 9 H+ + 9 NADH | mitochondria | 4.2.1.17, 1.1.1.35, 1.1.1.211, 1.3.8.7, 1.3.8.8, 1.3.8.9, 2.3.1.16 | ACAA1 or HSD17B10 or ACADVL or HADHA or ACADL or ACADM or ECHS1 or HADHB or HADH or ACAA2 or ACAD9 | -
MAR03413 | (8Z,11Z)-eicosadienoyl-CoA + 9 CoA + 7 FAD + 9 H2O + 9 NAD+ -> 10 acetyl-CoA + 7 FADH2 + 9 H+ + 9 NADH | mitochondria | 4.2.1.17, 1.1.1.35, 1.1.1.211, 1.3.8.7, 1.3.8.8, 1.3.8.9, 2.3.1.16 | ACAA1 or HSD17B10 or ACADVL or HADHA or ACADL or ACADM or ECHS1 or HADHB or HADH or ACAA2 or ACAD9 | -
MAR03414 | (5Z,8Z,11Z)-eicosatrienoyl-CoA + 9 CoA + 6 FAD + 9 H2O + 9 NAD+ -> 10 acetyl-CoA + 6 FADH2 + 9 H+ + 9 NADH | mitochondria | 4.2.1.17, 1.1.1.35, 1.1.1.211, 1.3.8.7, 1.3.8.8, 1.3.8.9, 2.3.1.16 | ACAA1 or HSD17B10 or ACADVL or HADHA or ACADL or ACADM or ECHS1 or HADHB or HADH or ACAA2 or ACAD9 | -
MAR03416 | (11Z)-docosenoyl-CoA + 10 CoA + 9 FAD + 10 H2O + 10 NAD+ -> 11 acetyl-CoA + 9 FADH2 + 10 H+ + 10 NADH | mitochondria | 4.2.1.17, 1.1.1.35, 1.1.1.211, 1.3.8.7, 1.3.8.8, 1.3.8.9, 2.3.1.16 | ACAA1 or HSD17B10 or ACADVL or HADHA or ACADL or ACADM or ECHS1 or HADHB or HADH or ACAA2 or ACAD9 | -
MAR03421 | (7Z,10Z,13Z,16Z)-docosatetraenoyl-CoA + 10 CoA + 6 FAD + 10 H2O + 10 NAD+ -> 11 acetyl-CoA + 6 FADH2 + 10 H+ + 10 NADH | mitochondria | 4.2.1.17, 1.1.1.35, 1.1.1.211, 1.3.8.7, 1.3.8.8, 1.3.8.9, 2.3.1.16 | ACAA1 or HSD17B10 or ACADVL or HADHA or ACADL or ACADM or ECHS1 or HADHB or HADH or ACAA2 or ACAD9 | - Closed in the default model.
MAR03422 | (4Z,7Z,10Z,13Z,16Z)-docosapentaenoyl-CoA + 10 CoA + 5 FAD + 10 H2O + 10 NAD+ -> 11 acetyl-CoA + 5 FADH2 + 10 H+ + 10 NADH | mitochondria | 4.2.1.17, 1.1.1.35, 1.1.1.211, 1.3.8.7, 1.3.8.8, 1.3.8.9, 2.3.1.16 | ACAA1 or HSD17B10 or ACADVL or HADHA or ACADL or ACADM or ECHS1 or HADHB or HADH or ACAA2 or ACAD9 | - Closed in the default model.
MAR03423 | (11Z,14Z)-eicosadienoyl-CoA + 9 CoA + 7 FAD + 9 H2O + 9 NAD+ -> 10 acetyl-CoA + 7 FADH2 + 9 H+ + 9 NADH | mitochondria | 4.2.1.17, 1.1.1.35, 1.1.1.211, 1.3.8.7, 1.3.8.8, 1.3.8.9, 2.3.1.16 | ACAA1 or HSD17B10 or ACADVL or HADHA or ACADL or ACADM or ECHS1 or HADHB or HADH or ACAA2 or ACAD9 | -
MAR03424 | (13Z,16Z)-docosadienoyl-CoA + 10 CoA + 8 FAD + 10 H2O + 10 NAD+ -> 11 acetyl-CoA + 8 FADH2 + 10 H+ + 10 NADH | mitochondria | 4.2.1.17, 1.1.1.35, 1.1.1.211, 1.3.8.7, 1.3.8.8, 1.3.8.9, 2.3.1.16 | ACAA1 or HSD17B10 or ACADVL or HADHA or ACADL or ACADM or ECHS1 or HADHB or HADH or ACAA2 or ACAD9 | -
MAR03425 | 10,13,16-docosatrienoyl-CoA + 10 CoA + 7 FAD + 10 H2O + 10 NAD+ -> 11 acetyl-CoA + 7 FADH2 + 10 H+ + 10 NADH | mitochondria | 4.2.1.17, 1.1.1.35, 1.1.1.211, 1.3.8.7, 1.3.8.8, 1.3.8.9, 2.3.1.16 | ACAA1 or HSD17B10 or ACADVL or HADHA or ACADL or ACADM or ECHS1 or HADHB or HADH or ACAA2 or ACAD9 | -
MAR03426 | 8 CoA + 5 FAD + 8 H2O + linolenoyl-CoA + 8 NAD+ -> 9 acetyl-CoA + 5 FADH2 + 8 H+ + 8 NADH | mitochondria | 4.2.1.17, 1.1.1.35, 1.1.1.211, 1.3.8.7, 1.3.8.8, 1.3.8.9, 2.3.1.16 | ACAA1 or HSD17B10 or ACADVL or HADHA or ACADL or ACADM or ECHS1 or HADHB or HADH or ACAA2 or ACAD9 | - Closed in the default model.
MAR09719 | (6Z,9Z,12Z,15Z)-octadecatetraenoyl-CoA + 8 CoA + 4 FAD + 8 H2O + 8 NAD+ -> 9 acetyl-CoA + 4 FADH2 + 8 H+ + 8 NADH | mitochondria | 4.2.1.17, 1.1.1.35, 1.1.1.211, 1.3.8.7, 1.3.8.8, 1.3.8.9, 2.3.1.16 | ACAA1 or HSD17B10 or ACADVL or HADHA or ACADL or ACADM or ECHS1 or HADHB or HADH or ACAA2 or ACAD9 | - Closed in the default model.
MAR03427 | (8Z,11Z,14Z,17Z)-eicosatetraenoyl-CoA + 9 CoA + 5 FAD + 9 H2O + 9 NAD+ -> 10 acetyl-CoA + 5 FADH2 + 9 H+ + 9 NADH | mitochondria | 4.2.1.17, 1.1.1.35, 1.1.1.211, 1.3.8.7, 1.3.8.8, 1.3.8.9, 2.3.1.16 | ACAA1 or HSD17B10 or ACADVL or HADHA or ACADL or ACADM or ECHS1 or HADHB or HADH or ACAA2 or ACAD9 | - Closed in the default model.
MAR03428 | (5Z,8Z,11Z,14Z,17Z)-eicosapentaenoyl-CoA + 9 CoA + 4 FAD + 9 H2O + 9 NAD+ -> 10 acetyl-CoA + 4 FADH2 + 9 H+ + 9 NADH | mitochondria | 4.2.1.17, 1.1.1.35, 1.1.1.211, 1.3.8.7, 1.3.8.8, 1.3.8.9, 2.3.1.16 | ACAA1 or HSD17B10 or ACADVL or HADHA or ACADL or ACADM or ECHS1 or HADHB or HADH or ACAA2 or ACAD9 | - Closed in the default model.
MAR03429 | (7Z,10Z,13Z,16Z,19Z)-docosapentaenoyl-CoA + 10 CoA + 5 FAD + 10 H2O + 10 NAD+ -> 11 acetyl-CoA + 5 FADH2 + 10 H+ + 10 NADH | mitochondria | 4.2.1.17, 1.1.1.35, 1.1.1.211, 1.3.8.7, 1.3.8.8, 1.3.8.9, 2.3.1.16 | ACAA1 or HSD17B10 or ACADVL or HADHA or ACADL or ACADM or ECHS1 or HADHB or HADH or ACAA2 or ACAD9 | -
MAR03430 | (4Z,7Z,10Z,13Z,16Z,19Z)-docosahexaenoyl-CoA + 10 CoA + 4 FAD + 10 H2O + 10 NAD+ -> 11 acetyl-CoA + 4 FADH2 + 10 H+ + 10 NADH | mitochondria | 4.2.1.17, 1.1.1.35, 1.1.1.211, 1.3.8.7, 1.3.8.8, 1.3.8.9, 2.3.1.16 | ACAA1 or HSD17B10 or ACADVL or HADHA or ACADL or ACADM or ECHS1 or HADHB or HADH or ACAA2 or ACAD9 | - Closed in the default model.
MAR03431 | (11Z,14Z,17Z)-eicosatrienoyl-CoA + 9 CoA + 6 FAD + 9 H2O + 9 NAD+ -> 10 acetyl-CoA + 6 FADH2 + 9 H+ + 9 NADH | mitochondria | 4.2.1.17, 1.1.1.35, 1.1.1.211, 1.3.8.7, 1.3.8.8, 1.3.8.9, 2.3.1.16 | ACAA1 or HSD17B10 or ACADVL or HADHA or ACADL or ACADM or ECHS1 or HADHB or HADH or ACAA2 or ACAD9 | -
MAR03432 | 13,16,19-docosatrienoyl-CoA + 10 CoA + 7 FAD + 10 H2O + 10 NAD+ -> 11 acetyl-CoA + 7 FADH2 + 10 H+ + 10 NADH | mitochondria | 4.2.1.17, 1.1.1.35, 1.1.1.211, 1.3.8.7, 1.3.8.8, 1.3.8.9, 2.3.1.16 | ACAA1 or HSD17B10 or ACADVL or HADHA or ACADL or ACADM or ECHS1 or HADHB or HADH or ACAA2 or ACAD9 | -
MAR03433 | 10,13,16,19-docosatetraenoyl-CoA + 10 CoA + 6 FAD + 10 H2O + 10 NAD+ -> 11 acetyl-CoA + 6 FADH2 + 10 H+ + 10 NADH | mitochondria | 4.2.1.17, 1.1.1.35, 1.1.1.211, 1.3.8.7, 1.3.8.8, 1.3.8.9, 2.3.1.16 | ACAA1 or HSD17B10 or ACADVL or HADHA or ACADL or ACADM or ECHS1 or HADHB or HADH or ACAA2 or ACAD9 | -

Genes: ACADVL, ACADL, ACADM, ACAD9, HADHA, EHHADH, ECHS1, HSD17B10, HADH, HADHB, ACAA2, ACADSB, ACAA1